# Phosphatidylcholine Biosynthesis PC(22:0/18:1(9Z)) (SMP0131155, PW132823)

Organism: Mus musculus
Category: Metabolite Pathway / Metabolic
Propagated by homology from PW015673

## Reactions among these elements
1. Ethanolamine + Adenosine triphosphate => O-Phosphoethanolamine + Adenosine diphosphate + Hydrogen Ion; catalysed by Choline/ethanolamine kinase (Chka)
2. Cytidine triphosphate + O-Phosphoethanolamine => Pyrophosphate + CDP-ethanolamine; catalysed by Ethanolamine-phosphate cytidylyltransferase (Pcyt2)
3. CDP-ethanolamine + DG(22:0/18:1(9Z)/0:0) => Cytidine monophosphate + PE(22:0/18:1(9Z)); catalysed by Choline/ethanolaminephosphotransferase
4. S-Adenosylmethionine + PE(22:0/18:1(9Z)) => S-Adenosylhomocysteine + PE-NMe(22:0/18:1(9Z)); catalysed by Phosphatidylethanolamine N-methyltransferase
5. PE-NMe(22:0/18:1(9Z)) + S-Adenosylmethionine => PE-NMe2(22:0/18:1(9Z)) + S-Adenosylhomocysteine; catalysed by Phosphatidylethanolamine N-methyltransferase
6. S-Adenosylmethionine + PE-NMe2(22:0/18:1(9Z)) => S-Adenosylhomocysteine + PC(22:0/18:1(9Z)); catalysed by Phosphatidylethanolamine N-methyltransferase
7. Choline + Adenosine triphosphate => Phosphorylcholine + Adenosine diphosphate; catalysed by Choline/ethanolamine kinase (Chka)
8. Phosphorylcholine + Cytidine triphosphate + Hydrogen Ion => CDP-Choline + Pyrophosphate; catalysed by Choline-phosphate cytidylyltransferase (Pcyt1a)
9. CDP-Choline + DG(22:0/18:1(9Z)/0:0) => Cytidine monophosphate + Hydrogen Ion + PC(22:0/18:1(9Z)); catalysed by Choline/ethanolaminephosphotransferase
10. PS(22:0/18:1(9Z)) => PE(22:0/18:1(9Z)) + Carbon dioxide; catalysed by Phosphatidylserine decarboxylase

## Proteins
Ethanolamine-phosphate cytidylyltransferase (Pcyt2, Q922E4); Phosphatidylethanolamine N-methyltransferase (Pemt, Q61907); Phosphatidylethanolamine N-methyltransferase (Pemt, Q8R0I1); Choline-phosphate cytidylyltransferase; Choline/ethanolamine kinase; Choline/EthanolaminePhosphoTransferase

## Genes in the diagram
Chka, Cept1

## Metabolites
Adenosine diphosphate; Adenosine triphosphate; Carbon dioxide; CDP-Choline; CDP-ethanolamine; Choline; Cytidine monophosphate; Cytidine triphosphate; DG(22:0/18:1(9Z)/0:0); Ethanolamine; Hydrogen Ion; O-Phosphoethanolamine; PC(22:0/18:1(9Z)); PE(22:0/18:1(9Z)); PE-NMe(22:0/18:1(9Z)); PE-NMe2(22:0/18:1(9Z)); Phosphorylcholine; PS(22:0/18:1(9Z)); Pyrophosphate; S-Adenosylhomocysteine; S-Adenosylmethionine

## Description
Phosphatidylcholines (PC) are a class of phospholipids that incorporate a phosphocholine headgroup into a diacylglycerol backbone. They are the most abundant phospholipid in eukaryotic cell membranes and has both structural and signalling roles. In eukaryotes, there exist two phosphatidylcholine biosynthesis pathways: the Kennedy pathway and the methylation pathway. The Kennedy pathway begins with the direct phosphorylation of free choline into phosphocholine followed by conversion into CDP-choline and subsequently phosphatidylcholine. It is the major synthesis route in animals. The methylation pathway involves the 3 successive methylations of phosphatidylethanolamine to form phosphatidylcholine. The first reaction of the Kennedy pathway involves the cytosol-localized enzyme choline/ethanolamine kinase catalyzing the conversion of choline into phosphocholine. Second, choline-phosphate cytidylyltransferase, localized to the endoplasmic reticulum membrane, catalyzes the conversion of phosphocholine to CDP-choline. Last, choline/ethanolaminephosphotransferase catalyzes phosphatidylcholine biosynthesis from CDP-choline. It requires either magnesium or manganese ions as cofactors. A parallel Kennedy pathway forms phosphatidylethanolamine from ethanolamine - the only difference being a different enzyme, ethanolamine-phosphate cytidylyltransferase, catalyzing the second step. Phosphatidylethanolamine is also synthesized from phosphatidylserine in the mitochondrial membrane by phosphatidylserine decarboxylase. Phosphatidylethanolamine funnels into the methylation pathway in which phosphatidylethanolamine N-methyltransferase (PEMT) then catalyzes three sequential N-methylation steps to convert phosphatidylethanolamine to phosphatidylcholine. PEMT uses S-adenosyl-L-methionine as a methyl donor.

## References
PMID 8307580, PMID 7918629, PMID 9148929, PMID 15489334, PMID 21183079, PMID 9714798, PMID 10706593, PMID 19468303